Phosphotransferase system (PTS) - Chlamydia trachomatis L2/434/Bu(f)
KEGG pathway ctlf02060
Organism: Chlamydia trachomatis L2/434/Bu(f) (Prokaryotes > Bacteria > Chlamydiota > Chlamydia)
Derived from the reference map by orthology, which does not show that the pathway is active here.
Class: Environmental Information Processing > Membrane transport

Interactions and regulation (reference wiring, genes placed by orthology):
* Key: -> activation, -| inhibition, => induced expression, =| repressed expression, --- binding, -+- dissociation, ..> indirect effect, -/- lost interaction, ... state change.
* CTLFINAL_03080 [ptsI] -> CTLFINAL_03085 [ptsH] (phosphorylation)
* Nitrogen is linked to CTLFINAL_02835 [ptsN]/CTLFINAL_02840 [ptsN] (relation type not given)

Genes:
* CTLFINAL_03080: phosphoenolpyruvate-protein phosphotransferase [K08483; EC 2.7.3.9]
* CTLFINAL_03085: phosphocarrier protein HPr [K02784]
* CTLFINAL_02835: PTS fructose transporter subunit IIA [K02806; EC 2.7.1.-]
* CTLFINAL_02840: PTS fructose transporter subunit IIA [K02806; EC 2.7.1.-]
